Toluene degradation in Thermus thermophilus (strain HB8 / ATCC 27634 / DSM 579)
Subsystem of Path2Models BMID000000140498, a genome-scale metabolic model of Thermus thermophilus (strain HB8 / ATCC 27634 / DSM 579). It holds 9 reactions and 5 genes.
The model assigns no subsystems; reactions are grouped by the KEGG pathway of their KEGG reaction, so a group may be only a fragment of its pathway. Arrows are two-way because the pipeline did not curate directions.

reaction | equation | compartment | EC | gene rule | PMID
dienelactone hydrolase | H2O + 2-chloro-5-methyl-dienelactone ⇌ H(+) + 2-chloro-5-methyl-maleylacetate | intracellular | 3.1.1.-, 3.1.1.45 | - | -
R05599 | H2O + (E)-2-benzylidenesuccinyl-CoA(5-) ⇌ 2-carboxymethyl-3-hydroxyphenylpropionyl-CoA | intracellular | 4.2.1.- | MetaCyc_GH8R_304_MONOMER or MetaCyc_GH8R_575_MONOMER or MetaCyc_GH8R_999_MONOMER | -
4-Methylmuconolactone lyase (decyclizing) | H(+) + 3-methyl-cis,cis-muconate ⇌ 4-carboxylatomethyl-4-methylbut-2-en-1,4-olide(1-) | intracellular | 5.5.1.1, 5.5.1.7 | MetaCyc_GH8R_1869_MONOMER | -
chloromuconate cycloisomerase | Cl(-) + 2-chloro-5-methyl-dienelactone ⇌ 3,5-dichloro-2-methyl-muconate | intracellular | 5.5.1.7 | MetaCyc_GH8R_1869_MONOMER | -
R09214 | 2 H(+) + 3,5-dichloro-2-methyl-muconate ⇌ dioxygen + 4,6-dichloro-3-methylcatechol | intracellular | 1.13.11.- | - | -
R09213 | H(+) + NADH(2-) + 4,6-dichloro-3-methylcatechol ⇌ 2,4-dichlorotoluene dihydrodiol + NAD(+) | intracellular | 1.3.1.- | - | -
R09201 | H(+) + NADH(2-) + dioxygen + 2,4-dichlorotoluene ⇌ 2,4-dichlorotoluene dihydrodiol + NAD(+) | intracellular | 1.14.12.- | - | -
toluene,NADH:oxygen oxidoreductase (1,2-hydroxylating) | H(+) + NADH(2-) + dioxygen + toluene ⇌ toluene-cis-1,2-dihydrodiol + NAD(+) | intracellular | 1.14.12.11 | TTH_RS09345 [TTHA1841] | -
chloromuconate chloromuconate | H(+) + 3,5-dichloro-2-methyl-muconate ⇌ 3,5-dichloro-2-methyl-muconolactone | intracellular | 5.5.1.7 | MetaCyc_GH8R_1869_MONOMER | -

Genes: TTH_RS09345, MetaCyc_GH8R_304_MONOMER, MetaCyc_GH8R_575_MONOMER, MetaCyc_GH8R_999_MONOMER, MetaCyc_GH8R_1869_MONOMER